Urea cycle in Helicobacter pylori NQ4076
Subsystem of AGORA2 Helicobacter pylori NQ4076, a genome-scale metabolic model of Helicobacter pylori NQ4076, version 2.01. It holds 6 reactions and 8 genes.
Reactions are grouped by the subsystem they have in other AGORA2 strains.

- N(2)-acetyl-L-ornithine + Water ⇌ Acetate + Ornithine in the cytoplasm. Acetylornithine deacetylase, reversible (EC 3.5.1.14, 3.5.1.16), encoded by WP_000992409.1. MetaNetX MNXR30607.
- L-arginine + Glycine ⇌ guanidinoacetic acid + Ornithine in the cytoplasm. Glycine Amidinotransferase, Cytosolic (EC 2.1.4.1), encoded by DV70_RS09770 or WP_001155087.1. MetaNetX MNXR100312.
- proton + Ornithine → Carbon dioxide + Putrescine in the cytoplasm. Ornithine Decarboxylase (EC 4.1.1.17), encoded by DV70_RS04060 or WP_000483644.1. Rhea 22967; KEGG R00670; MetaNetX MNXR102209.
- S-Adenosylmethioninamine + Putrescine → 5-Methylthioadenosine + proton + Spermidine in the cytoplasm. Spermidine Synthase (EC 2.5.1.16), encoded by DV70_RS06570. KEGG R01920; MetaNetX MNXR95860.
- L-arginine + Water → Ornithine + Urea in the cytoplasm. Arginase (EC 3.5.3.1), encoded by DV70_RS09165 or WP_000604468.1. Rhea 20572; KEGG R00551; MetaNetX MNXR95945.
- L-Glutamate 5-semialdehyde → 1-Pyrroline-5-carboxylate + Water + proton in the cytoplasm. L-Glutamate 5-Semialdehyde Dehydratase (Spontaneous), no gene assigned. Rhea 28237; KEGG R03314; MetaNetX MNXR99897.

Genes: WP_000992409.1, DV70_RS09165, WP_000604468.1, DV70_RS09770, WP_001155087.1, DV70_RS04060, WP_000483644.1, DV70_RS06570